Lysine biosynthesis in Herbaspirillum seropedicae
Subsystem of KBase model GCF_001040945.1, a genome-scale metabolic model of Herbaspirillum seropedicae. It holds 9 reactions and 7 genes.
The model file names no subsystems; reactions are grouped by the subsystem or pathway that their identifiers have in BiGG, VMH, KEGG or MetaCyc, so a group may be only a fragment of its pathway.

reaction | equation | compartment | EC | gene rule | PMID
rxn03012 | L-2-Amino-6-oxopimelate => H2O + H+ + tetrahydrodipicolinate | cytosol | 3.5.99.- | - | -
Succinyl-CoA:2,3,4,5-tetrahydropyridine-2,6-dicarboxylate N-succinyltransferase | CoA + N-Succinyl-L-2-amino-6-oxopimelate => H2O + Succinyl-CoA + tetrahydrodipicolinate | cytosol | 2.3.1.117 | dapD [ACP92_RS10765] | -
acetyl-CoA:2-oxoglutarate C-acetyltransferase (thioester-hydrolysing, carboxymethyl forming) | H2O + Acetyl-CoA + 2-Oxoglutarate => CoA + H+ + Homocitrate | cytosol | 2.3.3.14, 4.1.3.21 | nifV [ACP92_RS14165] | -
N-Succinyl-LL-2,6-diaminoheptanedioate amidohydrolase | H2O + N-Succinyl-L-2,6-diaminopimelate <=> Succinate + LL-2,6-Diaminopimelate | cytosol | 3.5.1.18 | dapE [ACP92_RS10755] | -
LL-2,6-Diaminoheptanedioate 2-epimerase | LL-2,6-Diaminopimelate <=> meso-2,6-Diaminopimelate | cytosol | 5.1.1.7 | dapF [ACP92_RS21405] | -
UDP-N-acetylmuramoyl-L-alanyl-D-glutamate:(L)-meso-2,6-diaminoheptanedioate gamma-ligase (ADP-forming) | ATP + meso-2,6-Diaminopimelate + UDP-N-acetylmuramoyl-L-alanyl-D-glutamate => ADP + Phosphate + H+ + UDP-N-acetylmuramoyl-L-alanyl-D-gamma-glutamyl-meso-2-6-diaminopimelate | cytosol | 6.3.2.13 | ACP92_RS01640 | -
UDP-N-acetylmuramoyl-L-alanyl-D-glutamyl-meso-2,6-diaminoheptanedioate:D-alanyl-D-alanine ligase(ADP-forming) | ATP + Ala-Ala + UDP-N-acetylmuramoyl-L-alanyl-D-gamma-glutamyl-meso-2-6-diaminopimelate => ADP + Phosphate + H+ + UDP-N-acetylmuramoyl-L-alanyl-D-glutamyl-6-carboxy-L-lysyl-D-alanyl- D-alanine | cytosol | 6.3.2.10, 6.3.2.15 | - | -
meso-2,6-diaminoheptanedioate carboxy-lyase (L-lysine-forming) | H+ + meso-2,6-Diaminopimelate => CO2 + L-Lysine | cytosol | 4.1.1.20 | ACP92_RS13645 and lysA [ACP92_RS00950] | -
2,3,4,5-Tetrahydrodipicolinate:NADP+ oxidoreductase | NADPH + H+ + Dihydrodipicolinate => NADP + tetrahydrodipicolinate | cytosol | 1.3.1.26 | - | -

Genes: dapF, ACP92_RS01640, ACP92_RS13645, lysA, dapD, nifV, dapE